Purine catabolism in Salmonella enterica subsp enterica serovar Enteritidis str 18569
Subsystem of AGORA2 Salmonella enterica subsp enterica serovar Enteritidis str 18569, a genome-scale metabolic model of Salmonella enterica subsp enterica serovar Enteritidis str 18569, version 2.01. It holds 17 reactions and 23 genes.

1. 5aizc decarboxylase, EC 4.1.1.21
   5-amino-1-(5-phospho-D-ribosyl)imidazole-4-carboxylate + H+ -> 5-amino-1-(5-phospho-D-ribosyl)imidazole + CO2  (cytosol)
   Genes: (SEE18569_RS16365 and SEE18569_RS16370) or SEE18569_RS16370 or SEE18569_RS16365

2. 5-Hydroxyisourate amidohydrolase
   5-Hydroxyisourate + H2O <-> 5-Hydroxy-2-oxo-4-ureido-2,5-dihydro-1H-imidazole-5-carboxylate + H+  (cytosol)
   Genes: WP_000459957.1 or SEE18569_RS09195 or WP_000126602.1

3. Adenosine Deaminase, EC 3.5.4.4
   Adenosine + H2O + H+ -> Inosine + Ammonium  (cytosol)
   Genes: WP_000565571.1 or SEE18569_RS10775

4. Purine-Nucleoside Phosphorylase (Inosine), EC 2.4.2.1, 2.4.2.15
   Inosine + phosphate <-> Hypoxanthine + alpha-D-Ribose 1-phosphate  (cytosol)
   Genes: SEE18569_RS19120 or SEE18569_RS06480 or (WP_000224865.1 or WP_001119748.1)

5. Purine-Nucleoside Phosphorylase (Deoxyinosine), EC 2.4.2.1, 2.4.2.4
   Deoxyinosine + phosphate <-> 2-Deoxy-D-ribose 1-phosphate + Hypoxanthine  (cytosol)
   Genes: SEE18569_RS19120 or SEE18569_RS06480 or (WP_001119748.1 or WP_000224865.1)

6. Purine-Nucleoside Phosphorylase (Deoxyadenosine), EC 2.4.2.1
   2-deoxyadenosine + phosphate <-> 2-Deoxy-D-ribose 1-phosphate + Adenine  (cytosol)
   Genes: SEE18569_RS19120 or SEE18569_RS06480 or (WP_000224865.1 or WP_001119748.1)

7. Purine-Nucleoside Phosphorylase (Deoxyguanosine), EC 2.4.2.1, 2.4.2.4
   Deoxyguanosine + phosphate <-> 2-Deoxy-D-ribose 1-phosphate + Guanine  (cytosol)
   Genes: SEE18569_RS19120 or SEE18569_RS06480 or (WP_000224865.1 or WP_001119748.1)

8. Guanine Deaminase, EC 3.5.4.3
   Guanine + H2O + H+ -> Ammonium + Xanthine  (cytosol)
   Genes: WP_000565571.1 or SEE18569_RS10775

9. xanthine phosphoribosyltransferase, EC 2.4.2.22, 2.4.2.8
   5-Phospho-alpha-D-ribose 1-diphosphate + Xanthine -> Diphosphate + Xanthosine 5-phosphate  (cytosol)
   Genes: SEE18569_RS18105 or SEE18569_RS17450 or WP_001292018.1

10. Purine-Nucleoside Phosphorylase (Guanosine), EC 2.4.2.1, 2.4.2.15
   Guanosine + phosphate <-> Guanine + alpha-D-Ribose 1-phosphate  (cytosol)
   Genes: SEE18569_RS19120 or SEE18569_RS06480 or (WP_000224865.1 or WP_001119748.1)

11. Purine nucleoside:orthophosphate ribosyltransferase
   Nebularine + phosphate <-> Purine + alpha-D-Ribose 1-phosphate  (cytosol)
   Genes: WP_001119748.1 or WP_000224865.1

12. adenosine hydrolase, EC 3.2.2.8
   Adenosine + H2O -> Adenine + D-ribose  (cytosol)
   Genes: SEE18569_RS18725

13. allantoinase, EC 3.5.2.5
   Allantoin + H2O -> allantoate + H+  (cytosol)
   Genes: SEE18569_RS16420

14. Allantoate amidinohydrolase, EC 3.5.3.4
   allantoate + H2O <-> (-)-Ureidoglycolate + Urea  (cytosol)
   Genes: WP_000195683.1

15. ureidoglycolate dehydrogenase, EC 1.1.1.154
   NAD+ + (-)-Ureidoglycolate -> H+ + NADH + Oxalureate  (cytosol)
   Genes: (SEE18569_RS16395 or WP_000104231.1 or WP_000703943.1) or (SEE18569_RS16395 or WP_000703943.1 or WP_000104231.1)

16. (S)-urdglyc[c]:nad[c]P+ oxidoreductase, EC 1.1.1.154
   NADP+ + (-)-Ureidoglycolate <-> H+ + NADPH + Oxalureate  (cytosol)
   Genes: (WP_000703943.1 or WP_000104231.1 or SEE18569_RS16395) or (WP_000703943.1 or WP_000104231.1 or SEE18569_RS16395)

17. 5-Nucleotidase (IMP), EC 3.1.3.5, 3.1.3.99
   H2O + IMP -> Inosine + phosphate  (cytosol)
   Genes: SEE18569_RS21370 or SEE18569_RS18820 or SEE18569_RS16560

Genes: SEE18569_RS16365, SEE18569_RS16370, WP_000459957.1, SEE18569_RS09195, WP_000126602.1, WP_000565571.1, SEE18569_RS10775, SEE18569_RS18725, WP_000195683.1, SEE18569_RS16420, SEE18569_RS21370, SEE18569_RS18820, SEE18569_RS16560, WP_001119748.1, WP_000224865.1, SEE18569_RS19120, SEE18569_RS06480, SEE18569_RS16395, WP_000104231.1, WP_000703943.1, SEE18569_RS18105, SEE18569_RS17450, WP_001292018.1